# Glutathione metabolism - Buchnera aphidicola Ak (Acyrthosiphon kondoi)
KEGG pathway bak00480
Organism: Buchnera aphidicola Ak (Acyrthosiphon kondoi) (Prokaryotes > Bacteria > Enterobacteria > Buchnera)
Projected from a reference pathway through KEGG orthologs, so not all of it need apply to this organism.
Class: Metabolism > Metabolism of other amino acids

Glutathione biosynthesis, glutamate => glutathione (module M00118, complete in this genome)
1. L-Glutamate => gamma-L-Glutamyl-L-cysteine. ATP + L-Glutamate + L-Cysteine <=> ADP + Orthophosphate + gamma-L-Glutamyl-L-cysteine (R00894, EC 6.3.2.2). Catalysed by glutamate---cysteine ligase: gshA (BAKON_410).
2. gamma-L-Glutamyl-L-cysteine => Glutathione. ATP + gamma-L-Glutamyl-L-cysteine + Glycine <=> ADP + Orthophosphate + Glutathione (R00497, EC 6.3.2.3). Catalysed by glutathione synthase: gshB (BAKON_555).

Further reactions
Cys-Gly => Glycine + L-Cysteine. Cys-Gly + H2O <=> L-Cysteine + Glycine (R00899, EC 3.4.11.1). Catalysed by leucyl aminopeptidase: pepA (BAKON_370).
R-S-Cysteinylglycine => S-Substituted L-cysteine + Glycine. R-S-Cysteinylglycine + H2O <=> S-Substituted L-cysteine + Glycine (R04951, EC 3.4.11.1). Catalysed by leucyl aminopeptidase: pepA.
NADP+ => NADPH. 6-Phospho-D-gluconate + NADP+ <=> D-Ribulose 5-phosphate + CO2 + NADPH + H+ (R01528, EC 1.1.1.44). Catalysed by 6-phosphogluconate dehydrogenase: gnd (BAKON_106).
NADP+ => NADPH. beta-D-Glucose 6-phosphate + NADP+ <=> D-Glucono-1,5-lactone 6-phosphate + NADPH + H+ (R02736, EC 1.1.1.363, 1.1.1.49). Catalysed by glucose-6-phosphate 1-dehydrogenase: zwf (BAKON_322).
Putrescine => Spermidine. S-Adenosylmethioninamine + Putrescine <=> 5'-Methylthioadenosine + Spermidine (R01920, EC 2.5.1.16). Catalysed by spermidine synthase: speE (BAKON_210).
Cadaverine => Aminopropylcadaverine. S-Adenosylmethioninamine + Cadaverine <=> 5'-Methylthioadenosine + Aminopropylcadaverine (R08359, EC 2.5.1.16). Catalysed by spermidine synthase: speE.

Modules complete in this genome
Glutathione biosynthesis, glutamate => glutathione (M00118)
